One subsystem of 1262696.0 (lanl/friendlyNets), a genome-scale metabolic model of Alistipes sp. CAG:514: 3 reactions.
The model file names no subsystems; reactions are grouped by the subsystem or pathway that their identifiers have in BiGG, VMH, KEGG or MetaCyc, so a group may be only a fragment of its pathway.

- NADPH + O2 + H+ + 3-Octaprenyl-4-hydroxybenzoate -> 3,4-dihydroxy-5-all-trans-octaprenylbenzoate + H2O + NADP in the cytosol. RXN-9277 (EC 1.14.13.-), no gene assigned.
- S-Adenosyl-L-methionine + 3,4-dihydroxy-5-all-trans-octaprenylbenzoate -> S-Adenosyl-homocysteine + H+ + 3-(3,7,11,15,19,23-octamethyltetracosa-2,6,10,14,18,22-hexaenyl) -4-hydroxy-5-methoxy-benzoic acid in the cytosol. 3-octaprenyl-4,5-dihydroxybenzoate methyltransferase (EC 2.1.1.114), no gene assigned.
- 3-(3,7,11,15,19,23-octamethyltetracosa-2,6,10,14,18,22-hexaenyl) -4-hydroxy-5-methoxy-benzoic acid + H+ -> CO2 + 2-Octaprenyl-6-methoxyphenol in the cytosol. RXN-9283 (EC 4.1.1.-), no gene assigned.

Subsystem: ubiquinol-8 biosynthesis (eukaryotic)